One subsystem of Clostridium asparagiforme DSM 15981 (cgj-tang/MAMBO_MCMC_run), a genome-scale metabolic model of [Clostridium] asparagiforme DSM 15981: 11 reactions and 18 genes.
The model file names no subsystems; reactions are grouped by the subsystem or pathway that their identifiers have in BiGG, VMH, KEGG or MetaCyc, so a group may be only a fragment of its pathway.

reaction | equation | compartment | EC | gene rule | PMID
L-2-amino-3-oxobutanoate decarboxylation (spontaneous) | L-2-amino-3-oxobutanoic acid + H+ → ammonioacetone + CO2 | cytosol | 1.1.1.381 | - | -
diaminopimelate epimerase | LL-2,6-Diaminoheptanedioate ⇌ meso-2,6-Diaminoheptanedioate | cytosol | 5.1.1.7 | 518636.5.peg.1308 or 518636.5.peg.1311 | -
diaminopimelate decarboxylase | meso-2,6-Diaminoheptanedioate + H+ → CO2 + L-lysinium(1+) | cytosol | 4.1.1.20 | 518636.5.peg.1266 | -
Lysine 2,3-aminomutase (EC 5.4.3.2) | L-lysinium(1+) ⇌ (3S)-3,6-Diaminohexanoate | cytosol | 5.4.3.2 | 0000000.0.peg.3158 | -
lysine decarboxylase | H+ + L-lysinium(1+) → 1,5-Diaminopentane + CO2 | cytosol | 4.1.1.18 | 0000000.0.peg.1059 | -
homoserine dehydrogenase (NADPH) | L-homoserine + NADP+ ⇌ L-Aspartate 4-semialdehyde + H+ + NADPH | cytosol | 1.1.1.3 | 518636.5.peg.773 | -
aspartate-semialdehyde dehydrogenase | L-Aspartate 4-semialdehyde + NADP+ + phosphate ⇌ 4-Phospho-L-aspartate + H+ + NADPH | cytosol | 1.2.1.11 | 518636.5.peg.2179 | -
dihydrodipicolinate synthase | L-Aspartate 4-semialdehyde + pyruvate → 2,3-Dihydrodipicolinate + 2 H2O + H+ | cytosol | 4.3.3.7 | 518636.5.peg.2376 or 518636.5.peg.2811 or 518636.5.peg.2812 or 518636.5.peg.4149 or 518636.5.peg.470 or 518636.5.peg.4784 or 518636.5.peg.5440 or 518636.5.peg.658 | -
dihydrodipicolinate reductase (NADPH) | 2,3-Dihydrodipicolinate + H+ + NADPH → NADP+ + 2,3,4,5-Tetrahydrodipicolinate | cytosol | 1.3.1.26 | 518636.5.peg.4783 | -
homoserine kinase | ATP + L-homoserine → ADP + H+ + O-phosphonato-L-homoserine(2-) | cytosol | 2.7.1.39 | 518636.5.peg.4177 | -
threonine synthase | H2O + O-phosphonato-L-homoserine(2-) → phosphate + L-threonine | cytosol | 4.2.3.1 | 518636.5.peg.299 | -

Genes: 518636.5.peg.2179, 518636.5.peg.1266, 518636.5.peg.1308, 518636.5.peg.1311, 518636.5.peg.4783, 518636.5.peg.2376, 518636.5.peg.2811, 518636.5.peg.2812, 518636.5.peg.4149, 518636.5.peg.470, 518636.5.peg.4784, 518636.5.peg.5440, 518636.5.peg.658, 518636.5.peg.773, 518636.5.peg.4177, 0000000.0.peg.3158, 0000000.0.peg.1059, 518636.5.peg.299

Subsystem: Threonine and Lysine Metabolism